One subsystem of blankName (saracardoso/Metabolic_Models), a genome-scale metabolic model of Homo sapiens: 21 reactions and 39 genes.

reaction | equation | compartment | EC | gene rule | PMID
MAR00001 | chylomicron → chylomicron remnant + 77243 TAG-chylomicron pool | extracellular | 3.1.1.34, 3.1.1.23 | MGLL or ABHD12 or SDC1 or HSPG2 or ABHD6 or LPL or GPIHBP1 | 3942763, 1279089, 5057882, 8728311, 16200213 Closed in the default model.
MAR00002 | H2O + TAG-chylomicron pool → 1,2-diacylglycerol-chylomicron pool + fatty acid-chylomicron pool | extracellular | 3.1.1.34 | LPL | - Closed in the default model.
MAR00003 | 1,2-diacylglycerol-chylomicron pool + H2O → 1-acylglycerol-chylomicron pool + fatty acid-chylomicron pool | extracellular | 3.1.1.3 | PNPLA4 or LIPE or PNPLA3 or LIPG or AADAC or DAGLA or DAGLB or LIPC or CEL or PNLIP or PNPLA2 or LIPF or PNLIPRP1 or PNLIPRP3 or PNLIPRP2 | 11040182, 1379598, 11812220, 15224187 Closed in the default model.
MAR00005 | 1-acylglycerol-chylomicron pool + H2O → glycerol + fatty acid-chylomicron pool | cytosol | 3.1.1.23 | MGLL or ABHD12 or ABHD6 | 2318975, 15272052, 8526865, 889853, 9341166 Closed in the default model.
MAR00449 | FAD + sn-glycerol-3-phosphate → DHAP + FADH2 | mitochondria | 1.1.5.3 | GPD2 | 7821823, 8687421, 8163052 Closed in the default model.
MAR00668 | 1,2-diacylglycerol-LD-PI pool + H2O → 1-acylglycerol-LD-PI pool + H+ + fatty acid pool | cytosol | 3.1.1.3 | PNPLA4 or LIPE or PNPLA3 or LIPG or AADAC or DAGLA or DAGLB or LIPC or CEL or PNLIP or PNPLA2 or LIPF or PNLIPRP1 or PNLIPRP3 or PNLIPRP2 | 11812220, 15224187
MAR00683 | 1-acylglycerol-LD-PI pool + H2O → glycerol + H+ + fatty acid pool | cytosol | 3.1.1.23 | MGLL or ABHD12 or ABHD6 | 15272052, 8526865, 889853, 9341166 Closed in the default model.
MAR00669 | 1,2-diacylglycerol-LD-PC pool + H2O → 1-acylglycerol-LD-PC pool + H+ + fatty acid pool | cytosol | 3.1.1.3 | PNPLA4 or LIPE or PNPLA3 or LIPG or AADAC or DAGLA or DAGLB or LIPC or CEL or PNLIP or PNPLA2 or LIPF or PNLIPRP1 or PNLIPRP3 or PNLIPRP2 | 11812220, 15224187
MAR00680 | 1-acylglycerol-LD-PC pool + H2O → glycerol + H+ + fatty acid pool | cytosol | 3.1.1.23 | MGLL or ABHD12 or ABHD6 | 15272052, 8526865, 889853, 9341166 Closed in the default model.
MAR00670 | 1,2-diacylglycerol-LD-PE pool + H2O → 1-acylglycerol-LD-PE pool + H+ + fatty acid pool | cytosol | 3.1.1.3 | PNPLA4 or LIPE or PNPLA3 or LIPG or AADAC or DAGLA or DAGLB or LIPC or CEL or PNLIP or PNPLA2 or LIPF or PNLIPRP1 or PNLIPRP3 or PNLIPRP2 | 11812220, 15224187
MAR00681 | 1-acylglycerol-LD-PE pool + H2O → glycerol + H+ + fatty acid pool | cytosol | 3.1.1.23 | MGLL or ABHD12 or ABHD6 | 15272052, 8526865, 889853, 9341166 Closed in the default model.
MAR00671 | 1,2-diacylglycerol-LD-PS pool + H2O → 1-acylglycerol-LD-PS pool + H+ + fatty acid pool | cytosol | 3.1.1.3 | PNPLA4 or LIPE or PNPLA3 or LIPG or AADAC or DAGLA or DAGLB or LIPC or CEL or PNLIP or PNPLA2 or LIPF or PNLIPRP1 or PNLIPRP3 or PNLIPRP2 | 11812220, 15224187
MAR00682 | 1-acylglycerol-LD-PS pool + H2O → glycerol + H+ + fatty acid pool | cytosol | 3.1.1.23 | MGLL or ABHD12 or ABHD6 | 15272052, 8526865, 889853, 9341166 Closed in the default model.
MAR00672 | 1,2-diacylglycerol-LD-SM pool + H2O → 1-acylglycerol-LD-SM pool + H+ + fatty acid pool | cytosol | 3.1.1.3 | PNPLA4 or LIPE or PNPLA3 or LIPG or AADAC or DAGLA or DAGLB or LIPC or CEL or PNLIP or PNPLA2 or LIPF or PNLIPRP1 or PNLIPRP3 or PNLIPRP2 | 11812220, 15224187
MAR00684 | 1-acylglycerol-LD-SM pool + H2O → glycerol + H+ + fatty acid pool | cytosol | 3.1.1.23 | MGLL or ABHD12 or ABHD6 | 15272052, 8526865, 889853, 9341166 Closed in the default model.
MAR07588 | DHAP + acyl-CoA pool → acylglycerone-phosphate + CoA | cytosol | 2.3.1.42 | GNPAT | -
MAR00604 | 1,2-diacylglycerol-LD-TAG pool + ATP → ADP + H+ + phosphatidate-LD-TAG pool | cytosol | 2.7.1.107 | DGKG or DGKA or DGKD or DGKH or DGKB or DGKQ or DGKZ or DGKE or DGKI or DGKK | - Closed in the default model.
MAR00605 | 1,2-diacylglycerol-LD-TAG pool + acyl-CoA pool → CoA + TAG-LD pool | cytosol | 2.3.1.20, 2.3.1.22 | DGAT2 or MOGAT3 or MOGAT1 or MOGAT2 or DGAT1 | 9789033 Closed in the default model.
MAR00665 | H2O + TAG-LD pool → 1,2-diacylglycerol-LD-TAG pool + H+ + fatty acid pool | cytosol | 3.1.1.3 | PNPLA4 or LIPE or PNPLA3 or LIPG or AADAC or DAGLA or DAGLB or LIPC or CEL or PNLIP or PNPLA2 or LIPF or PNLIPRP1 or PNLIPRP3 or PNLIPRP2 | 11812220, 15224187 Closed in the default model.
MAR00667 | 1,2-diacylglycerol-LD-TAG pool + H2O → 1-acylglycerol-LD-TG1 pool + H+ + fatty acid pool | cytosol | 3.1.1.3 | PNPLA4 or LIPE or PNPLA3 or LIPG or AADAC or DAGLA or DAGLB or LIPC or CEL or PNLIP or PNPLA2 or LIPF or PNLIPRP1 or PNLIPRP3 or PNLIPRP2 | 11812220, 15224187
MAR00679 | 1-acylglycerol-LD-TG1 pool + H2O → glycerol + H+ + fatty acid pool | cytosol | 3.1.1.23 | MGLL or ABHD12 or ABHD6 | 15272052, 8526865, 889853, 9341166 Closed in the default model.

Subsystem: Acylglycerides metabolism